One subsystem of SRR9219985.asm1 (Gibbons-Lab/2021_microbiome_course_data), a genome-scale metabolic model of an organism or community that the file does not name: 11 reactions and 9 genes.
The model file names no subsystems; reactions are grouped by the subsystem or pathway that their identifiers have in BiGG, VMH, KEGG or MetaCyc, so a group may be only a fragment of its pathway.

1. Salicin 6-phosphate glucohydrolase
   H2O + Salicin 6-phosphate ⇌ 2-(Hydroxymethyl)phenol + Beta D glucose 6 phosphate  (cytosol)
   Genes: k141_71_60

2. Acylphosphatase (2)
   Acetyl phosphate + H2O → Acetate + H+ + Phosphate  (cytosol)
   Genes: k141_0_60

3. Acetyl-CoA synthetase
   Acetate + ATP + CoA → Acetyl-CoA + AMP + Diphosphate  (cytosol)
   Genes: k141_215_55

4. Isocitrate:NADP+ oxidoreductase (decarboxylating)
   Isocitrate + NADP+ ⇌ H+ + NADPH + Oxalosuccinate  (cytosol)
   Genes: k141_276_1

5. Oxalosuccinate carboxy-lyase (2-oxoglutarate-forming)
   H+ + Oxalosuccinate → 2-Oxoglutarate + CO2  (cytosol)
   Genes: k141_276_1

6. Lactate-quinone oxidoreductase
   L-Lactate + Menaquinone 7 → Menaquinol 7 + Pyruvate  (cytosol)
   Genes: k141_278_45

7. Pyruvate:menaquinone oxidoreductase
   H2O + Menaquinone 7 + Pyruvate → Acetate + CO2 + Menaquinol 7  (cytosol)
   Genes: k141_269_104

8. Malate dehydrogenase (menaquinone 7 as acceptor)
   L-Malate + Menaquinone 7 → Menaquinol 7 + Oxaloacetate  (cytosol)
   Genes: k141_278_45

9. Phosphofructokinase (s7p)
   ATP + Sedoheptulose 7-phosphate → ADP + Sedoheptulose 1,7-bisphosphate + H+  (cytosol)
   Genes: k141_109_48

10. Glyceraldehyde-3-phosphate dehydrogenase
   Glyceraldehyde 3-phosphate + NAD+ + Phosphate → 3-Phospho-D-glyceroyl phosphate + NADH + H+  (cytosol)
   Genes: k141_59_13

11. Glyceraldehyde-3-phosphate dehydrogenase (NADP)
   3-Phospho-D-glyceroyl phosphate + NADPH + H+ → Glyceraldehyde 3-phosphate + NADP+ + Phosphate  (cytosol)
   Genes: k141_71_37

Subsystem: Energy Production and Conversion